# Pyrimidine metabolism - Gordonia sp. YC-JH1
KEGG pathway goc00240
Organism: Gordonia sp. YC-JH1 (Prokaryotes > Bacteria > Actinomycetota > Gordonia)
Derived from the reference map by orthology, which does not show that the pathway is active here.
Class: Metabolism > Nucleotide metabolism

Pyrimidine deoxyribonucleotide biosynthesis, UDP => dTTP (module M00938, complete in this genome):
1. UDP => dUDP. dUDP + Thioredoxin disulfide + H2O <=> Thioredoxin + UDP (R02018, EC 1.17.4.1). Catalysed by ribonucleoside-diphosphate reductase alpha chain: CXX93_08565; ribonucleoside-diphosphate reductase beta chain: nrdF (CXX93_01535), CXX93_04075, nrdF (CXX93_08570).
2. dUDP <=> dUTP. ATP + dUDP <=> ADP + dUTP (R02331, EC 2.7.4.6). Catalysed by nucleoside-diphosphate kinase: CXX93_14555.
3. dUTP => dUMP. dUTP + H2O <=> dUMP + Diphosphate (R02100, EC 3.6.1.23). Catalysed by dUTP diphosphatase: CXX93_09195, CXX93_13525.
4. dUMP => dTMP. dUMP + 5,10-Methylenetetrahydrofolate <=> Dihydrofolate + dTMP (R02101, EC 2.1.1.45). Catalysed by thymidylate synthase: CXX93_14005. Alternatively: 5,10-Methylenetetrahydrofolate + dUMP + NADPH + H+ <=> Tetrahydrofolate + dTMP + NADP+ (R06613, EC 2.1.1.148). Catalysed by thymidylate synthase (FAD): thyX (CXX93_13950).
5. dTMP => dTDP. ATP + dTMP <=> ADP + dTDP (R02094, EC 2.7.4.9). Catalysed by dTMP kinase: CXX93_07470.
6. dTDP <=> dTTP. ATP + dTDP <=> ADP + dTTP (R02093, EC 2.7.4.6). Catalysed by nucleoside-diphosphate kinase: CXX93_14555.

Pyrimidine ribonucleotide biosynthesis, UMP => UDP/UTP,CDP/CTP (module M00052, complete in this genome):
1. UMP <=> UDP. ATP + UMP <=> ADP + UDP (R00158, EC 2.7.4.22). Catalysed by uridylate kinase: CXX93_14285.
2. UDP <=> UTP. ATP + UDP <=> ADP + UTP (R00156, EC 2.7.4.6). Catalysed by nucleoside-diphosphate kinase: CXX93_14555.
3. UTP => CTP. ATP + UTP + Ammonia <=> ADP + Orthophosphate + CTP (R00571, EC 6.3.4.2). Catalysed by CTP synthase: CXX93_11595. Alternatively: ATP + UTP + L-Glutamine + H2O <=> ADP + Orthophosphate + CTP + L-Glutamate (R00573, EC 6.3.4.2). Catalysed by CTP synthase: CXX93_11595.
4. CTP <=> CDP. ATP + CDP <=> ADP + CTP (R00570, EC 2.7.4.6). Catalysed by nucleoside-diphosphate kinase: CXX93_14555.

Deoxyribonucleotide biosynthesis, ADP/GDP/CDP/UDP => dATP/dGTP/dCTP/dUTP (module M00053, complete in this genome):
1. ADP => dADP. dADP + Thioredoxin disulfide + H2O <=> Thioredoxin + ADP (R02017, EC 1.17.4.1). Catalysed by ribonucleoside-diphosphate reductase alpha chain: CXX93_08565; ribonucleoside-diphosphate reductase beta chain: nrdF, CXX93_04075.
2. dADP => dATP. ATP + dADP <=> ADP + dATP (R01137, EC 2.7.4.6). Catalysed by nucleoside-diphosphate kinase: CXX93_14555.
3. New starting compound: GDP => dGDP. dGDP + Thioredoxin disulfide + H2O <=> GDP + Thioredoxin (R02019, EC 1.17.4.1). Catalysed by ribonucleoside-diphosphate reductase alpha chain: CXX93_08565; ribonucleoside-diphosphate reductase beta chain: nrdF, CXX93_04075.
4. dGDP => dGTP. ATP + dGDP <=> ADP + dGTP (R01857, EC 2.7.4.6). Catalysed by nucleoside-diphosphate kinase: CXX93_14555.
5. New starting compound: CDP => dCDP. dCDP + Thioredoxin disulfide + H2O <=> Thioredoxin + CDP (R02024, EC 1.17.4.1). Catalysed by ribonucleoside-diphosphate reductase alpha chain: CXX93_08565; ribonucleoside-diphosphate reductase beta chain: nrdF, CXX93_04075.
6. dCDP <=> dCTP. ATP + dCDP <=> ADP + dCTP (R02326, EC 2.7.4.6). Catalysed by nucleoside-diphosphate kinase: CXX93_14555.
7. New starting compound: UDP => dUDP. Reaction R02018 (CXX93_08565, nrdF, CXX93_04075), as in step 1 of module M00938.
8. dUDP <=> dUTP. Reaction R02331 (CXX93_14555), as in step 2 of module M00938.

De novo pyrimidine biosynthesis, glutamine (+ PRPP) => UMP (module M00051, partly present):
1. L-Glutamine => Carbamoyl phosphate. 2 ATP + L-Glutamine + HCO3- + H2O <=> 2 ADP + Orthophosphate + L-Glutamate + Carbamoyl phosphate (R00575, EC 6.3.5.5). Catalysed by carbamoyl-phosphate synthase large subunit: carB (CXX93_13065); carbamoyl-phosphate synthase small subunit: CXX93_13070.
2. Carbamoyl phosphate => N-Carbamoyl-L-aspartate. Carbamoyl phosphate + L-Aspartate <=> Orthophosphate + N-Carbamoyl-L-aspartate (R01397, EC 2.1.3.2). Catalysed by aspartate carbamoyltransferase catalytic subunit: CXX93_13085.
3. N-Carbamoyl-L-aspartate <=> (S)-Dihydroorotate. (S)-Dihydroorotate + H2O <=> N-Carbamoyl-L-aspartate (R01993, EC 3.5.2.3). Catalysed by dihydroorotase: CXX93_13080.
4. (S)-Dihydroorotate <=> Orotate. (S)-Dihydroorotate + Quinone <=> Orotate + Hydroquinone (R01868, EC 1.3.5.2). Catalysed by dihydroorotate dehydrogenase: CXX93_12610.
5. Orotate + 5-Phospho-alpha-D-ribose 1-diphosphate <=> Orotidine 5'-phosphate. Orotidine 5'-phosphate + Diphosphate <=> Orotate + 5-Phospho-alpha-D-ribose 1-diphosphate (R01870, EC 2.4.2.10). Catalysed by orotate phosphoribosyltransferase: CXX93_05610.
6. Orotidine 5'-phosphate => UMP. Orotidine 5'-phosphate <=> UMP + CO2 (R00965, EC 4.1.1.23). Catalysed by orotidine-5'-phosphate decarboxylase: pyrF (CXX93_13060).

Further reactions:
Uracil => UMP. UMP + Diphosphate <=> Uracil + 5-Phospho-alpha-D-ribose 1-diphosphate (R00966, EC 2.4.2.9). Catalysed by uracil phosphoribosyltransferase: CXX93_16045; pyrimidine operon attenuation protein / uracil phosphoribosyltransferase: CXX93_13090.
dUMP => dUDP. ATP + dUMP <=> ADP + dUDP (R02098, EC 2.7.4.9). Catalysed by dTMP kinase: CXX93_07470.
Deoxyuridine <=> Uracil. Deoxyuridine + Orthophosphate <=> Uracil + 2-Deoxy-D-ribose 1-phosphate (R02484, EC 2.4.2.4). Catalysed by thymidine phosphorylase: CXX93_16095.
Thymidine <=> Thymine + 2-Deoxy-D-ribose 1-phosphate. Thymidine + Orthophosphate <=> Thymine + 2-Deoxy-D-ribose 1-phosphate (R01570, EC 2.4.2.4). Catalysed by thymidine phosphorylase: CXX93_16095.
dTTP => dTMP. dTTP + H2O <=> dTMP + Diphosphate (R11323, EC 3.6.1.9, 3.6.1.-). Catalysed by nucleoside triphosphate diphosphatase: CXX93_17130; nucleoside triphosphate pyrophosphatase: CXX93_15795.
UTP => UMP. UTP + H2O <=> UMP + Diphosphate (R00662, EC 3.6.1.9, 3.6.1.-). Catalysed by nucleoside triphosphate diphosphatase: CXX93_17130; nucleoside triphosphate pyrophosphatase: CXX93_15795.
CTP => CMP. CTP + H2O <=> CMP + Diphosphate (R00515, EC 3.6.1.9, 3.6.1.-). Catalysed by nucleoside triphosphate diphosphatase: CXX93_17130; nucleoside triphosphate pyrophosphatase: CXX93_15795.
CMP <=> CDP. ATP + CMP <=> ADP + CDP (R00512, EC 2.7.4.25). Catalysed by CMP/dCMP kinase: CXX93_11640.
dCMP <=> dCDP. ATP + dCMP <=> ADP + dCDP (R01665, EC 2.7.4.25). Catalysed by CMP/dCMP kinase: CXX93_11640.
2'-Deoxy-5-hydroxymethylcytidine-5'-diphosphate => 2'-Deoxy-5-hydroxymethylcytidine-5'-triphosphate. 2'-Deoxy-5-hydroxymethylcytidine-5'-diphosphate + ATP <=> 2'-Deoxy-5-hydroxymethylcytidine-5'-triphosphate + ADP (R00139, EC 2.7.4.6). Catalysed by nucleoside-diphosphate kinase: CXX93_14555.
Deoxycytidine => Deoxyuridine. Deoxycytidine + H2O <=> Deoxyuridine + Ammonia (R02485, EC 3.5.4.5). Catalysed by cytidine deaminase: CXX93_16100.
dCTP => dUTP. dCTP + H2O <=> dUTP + Ammonia (R02325, EC 3.5.4.13). Catalysed by dCTP deaminase: CXX93_00885.
Cytidine => Uridine. Cytidine + H2O <=> Uridine + Ammonia (R01878, EC 3.5.4.5). Catalysed by cytidine deaminase: CXX93_16100.

Compounds on the reference map, across all species:
UDP; DNA; RNA; CMP; CTP; L-Glutamine; UTP; Urea; beta-Alanine; UMP; Uracil; CDP; 5-Phospho-alpha-D-ribose 1-diphosphate; Carbamoyl phosphate; Thymine; Thymidine; 3-Oxopropanoate; dCMP; Orotate; Uridine; (S)-Dihydroorotate; dTDP; dTMP; dUMP; Cytosine; Malonate; 5,6-Dihydrouracil; N-Carbamoyl-L-aspartate; dCTP; dTTP; dUTP; Cytidine; Deoxyuridine; 2-Deoxy-D-ribose 1-phosphate; dCDP; Barbiturate; Deoxycytidine; 3',5'-Cyclic CMP; 3-Hydroxypropanoate; Orotidine 5'-phosphate; Pseudouridine 5'-phosphate; (R)-3-Amino-2-methylpropanoate; dUDP; 3'-UMP; Carbamate; Pseudouridine; Methylmalonate; 2',3'-Cyclic CMP; 2',3'-Cyclic UMP; 5-Methylcytosine; 3-Ureidopropionate; 5-Hydroxymethyldeoxycytidylate; 5-Methylbarbiturate; 3'-CMP; P1,P4-Bis(5'-uridyl) tetraphosphate; 2'-Deoxy-5-hydroxymethylcytidine-5'-diphosphate; 2'-Deoxy-5-hydroxymethylcytidine-5'-triphosphate; 3-Oxo-3-ureidopropanoate; (Z)-3-Ureidoacrylate peracid; (Z)-3-Peroxyaminoacrylate; Aminoacrylate; Ureidoacrylate; 3-Oxo-3-ureidoisobutyrate; (R)-5,6-Dihydrothymine; (R)-3-Ureidoisobutyrate; 3',5'-Cyclic UMP

Modules complete in this genome:
Pyrimidine ribonucleotide biosynthesis, UMP => UDP/UTP,CDP/CTP (M00052)
Deoxyribonucleotide biosynthesis, ADP/GDP/CDP/UDP => dATP/dGTP/dCTP/dUTP (M00053)
Pyrimidine deoxyribonucleotide biosynthesis, UDP => dTTP (M00938)

Related pathways:
Pentose phosphate pathway; Arginine biosynthesis; Alanine, aspartate and glutamate metabolism; Valine, leucine and isoleucine degradation; beta-Alanine metabolism
